Butanoate metabolism in Aminobacterium colombiense DSM 12261
Subsystem of KBase model GCF_000025885.1, a genome-scale metabolic model of Aminobacterium colombiense DSM 12261. It holds 3 reactions and 6 genes.
The model file names no subsystems; reactions are grouped by the subsystem or pathway that their identifiers have in BiGG, VMH, KEGG or MetaCyc, so a group may be only a fragment of its pathway.

- ATP + CoA + Acetoacetate -> PPi + AMP + H+ + Acetoacetyl-CoA in the cytosol. Acetoacetate:CoA ligase (AMP-forming) (EC 6.2.1.16), encoded by AMICO_RS01895 and AMICO_RS08220 and AMICO_RS09115.
- Phosphate + Butyryl-CoA <-> CoA + Butanoylphosphate in the cytosol. butanoyl-CoA:phosphate butanoyltransferase (EC 2.3.1.19), encoded by AMICO_RS09365 and AMICO_RS09370.
- ATP + Butyrate <-> ADP + Butanoylphosphate in the cytosol. ATP:butanoate 1-phosphotransferase (EC 2.7.2.7), encoded by buk and buk.

Genes: AMICO_RS01895, AMICO_RS08220, AMICO_RS09115, AMICO_RS09365, AMICO_RS09370, buk